997890.6 (emmamglass/PATHGENN): Aminobenzoate degradation
Organism: Bacteroides uniformis CL03T12C37
3 reactions and 3 genes.
The model file names no subsystems; reactions are grouped by the subsystem or pathway that their identifiers have in BiGG, VMH, KEGG or MetaCyc, so a group may be only a fragment of its pathway.
Identifiers like lagg:B0E33_10030 are KEGG genes, often of other species, which seem to stand in for this genome's matching genes.

- Benzamide + H2O => Benzoate + NH3 in the cytosol. Acylamide aminohydrolase (EC 3.5.1.4), encoded by lagg:B0E33_10030.
- Vanillin + H2O + NAD <=> Vanillate + NADH + 2 H+ in the cytosol. vanillin:NAD oxidoreductase (EC 1.2.1.67), encoded by pstg:E8M01_18255.
- 4-Nitrophenyl phosphate + H2O <=> PNP + Phosphate in the cytosol. 4-Nitrophenylphosphatase (EC 3.1.3.1, 3.1.3.2, 3.1.3.41), encoded by halm:FCF25_07580.

Genes: lagg:B0E33_10030, pstg:E8M01_18255, halm:FCF25_07580